One subsystem of MGYG000317366.gff (ParkinsonLab/ChickenGIT_modeling), a genome-scale metabolic model of an organism or community that the file does not name: 15 reactions and 4 genes.

reaction | equation | compartment | EC | gene rule | PMID
Adenosine:phosphate alpha-D-ribosyltransferase | Phosphate + Adenosine ⇌ Ribose 1-phosphate + Adenine | cytosol | 2.4.2.1 | MGYG000317366_4_25809_26510 | -
Deoxyadenosine:orthophosphate ribosyltransferase | Phosphate + Deoxyadenosine ⇌ Adenine + deoxyribose-1-phosphate | cytosol | 2.4.2.1 | MGYG000317366_4_25809_26510 | -
Deoxyguanosine:orthophosphate ribosyltransferase | Phosphate + Deoxyguanosine ⇌ deoxyribose-1-phosphate + Guanine | cytosol | 2.4.2.2, 2.4.2.4 | MGYG000317366_4_25809_26510 or MGYG000317366_5_3930_5117 | -
guanosine:phosphate alpha-D-ribosyltransferase | Phosphate + Guanosine ⇌ Ribose 1-phosphate + Guanine | cytosol | 2.4.2.1 | MGYG000317366_4_25809_26510 | -
inosine:phosphate alpha-D-ribosyltransferase | Phosphate + Inosine ⇌ Ribose 1-phosphate + HYXN | cytosol | 2.4.2.1 | MGYG000317366_4_25809_26510 | -
Deoxyinosine:orthophosphate ribosyltransferase | Phosphate + Deoxyinosine ⇌ deoxyribose-1-phosphate + HYXN | cytosol | 2.4.2.2, 2.4.2.4 | MGYG000317366_4_25809_26510 or MGYG000317366_5_3930_5117 | -
deoxyuridine:orthophosphate 2-deoxy-D-ribosyltransferase | Phosphate + Deoxyuridine ⇌ Uracil + deoxyribose-1-phosphate | cytosol | 2.4.2.2, 2.4.2.4 | MGYG000317366_4_25809_26510 or MGYG000317366_5_3930_5117 | -
purine-nucleoside:phosphate ribosyltransferase | Phosphate + Nebularine ⇌ Ribose 1-phosphate + Purine | cytosol | 2.4.2.1 | MGYG000317366_4_25809_26510 | -
1,2-Ethanediol:NAD+ oxidoreductase | NAD + 1,2-Ethanediol ⇌ H+ + NADH + Glycolaldehyde | cytosol | 1.1.1.77 | MGYG000317366_16_36252_35131 or MGYG000317366_1_59400_56821 | -
Propane-1,2-diol:NAD+ oxidoreductase | NAD + 1,2-Propanediol ⇌ H+ + NADH + L-Lactaldehyde | cytosol | 1.1.1.77 | MGYG000317366_16_36252_35131 or MGYG000317366_1_59400_56821 | -
(S)-Propane-1,2-diol:NAD+ oxidoreductase | NAD + (2S)-propane-1,2-diol ⇌ H+ + NADH + L-Lactaldehyde | cytosol | 1.1.1.77 | MGYG000317366_16_36252_35131 or MGYG000317366_1_59400_56821 | -
N-Ribosylnicotinamide:orthophosphate ribosyltransferase | Phosphate + N-Ribosylnicotinamide → H+ + Ribose 1-phosphate + Nicotinamide | cytosol | 2.4.2.1 | MGYG000317366_4_25809_26510 | -
Nicotinate D-ribonucleoside:orthophosphate ribosyltransferase | Phosphate + Nicotinate D-ribonucleoside → H+ + Ribose 1-phosphate + Niacin | cytosol | 2.4.2.1 | MGYG000317366_4_25809_26510 | -
Xanthosine:orthophosphate ribosyltransferase | Phosphate + Xanthosine → Ribose 1-phosphate + XAN | cytosol | 2.4.2.1 | MGYG000317366_4_25809_26510 | -
(R)-Propane-1,2-diol:NAD+ oxidoreductase | NAD + (R)-1,2-Propanediol ⇌ H+ + NADH + D-Lactaldehyde | cytosol | 1.1.1.77 | MGYG000317366_16_36252_35131 or MGYG000317366_1_59400_56821 | -

Genes: MGYG000317366_4_25809_26510, MGYG000317366_16_36252_35131, MGYG000317366_1_59400_56821, MGYG000317366_5_3930_5117

Subsystem: PWY-8440